One subsystem of KBase model GCF_001274895.1, a genome-scale metabolic model of Corynebacterium lactis RW2-5: 4 reactions and 6 genes.
The model file names no subsystems; reactions are grouped by the subsystem or pathway that their identifiers have in BiGG, VMH, KEGG or MetaCyc, so a group may be only a fragment of its pathway.

1. Biotin synthase, EC 2.8.1.6
   S-Adenosyl-L-methionine + S + Dethiobiotin => L-Methionine + H+ + BIOT + 5'-Deoxyadenosine  (cytosol)
   Genes: CLAC_RS07530

2. thiazole phosphate synthesis
   ATP + L-Tyrosine + L-Cysteine + 1-deoxy-D-xylulose5-phosphate => H2O + CO2 + PPi + AMP + L-Alanine + 2 H+ + 4-Methyl-5--2-phosphoethyl-thiazole + 4-Hydroxy-benzylalcohol  (cytosol)
   Genes: CLAC_RS00560 and CLAC_RS04590 and CLAC_RS10285 and CLAC_RS10290

3. Cobalt-precorrin-2 C(20)-methyltransferase, EC 2.1.1.151
   S-Adenosyl-L-methionine + 2 H+ + Cobalt-precorrin 2 <=> S-Adenosyl-homocysteine + Cobalt-precorrin 3  (cytosol)
   Genes: CLAC_RS06460

4. S-adenosylmethione:2-demethylmenaquinone methyltransferase
   S-Adenosyl-L-methionine + 2-Demethylmenaquinone 8 => S-Adenosyl-homocysteine + H+ + Menaquinone 8  (cytosol)

Genes: CLAC_RS07530, CLAC_RS00560, CLAC_RS04590, CLAC_RS10285, CLAC_RS10290, CLAC_RS06460

Subsystem: Cofactor and Prosthetic Group Biosynthesis